Fructose and mannose metabolism in Escherichia coli FVEC1412
Subsystem of AGORA2 Escherichia coli FVEC1412, a genome-scale metabolic model of Escherichia coli FVEC1412, version 2.01. It holds 28 reactions and 60 genes.

1. alpha-D-mannosyl-3-phosphoglycerate phosphohydrolase
   2-(alpha-D-Mannosyl)-3-phosphoglycerate + H2O ⇌ H+ + 2(alpha-D-Mannosyl)-D-glycerate + phosphate  (cytosol)
   Genes: WP_001309353.1

2. D-Fructose 2-phosphate phosphatase
   beta-D-Fructose 2-phosphate + H2O ⇌ D-Fructose + H+ + phosphate  (cytosol)
   Genes: WP_001309561.1

3. Hexokinase (D-Fructose:ATP), EC 2.7.1.1, 2.7.1.4
   ATP + D-Fructose → ADP + D-Fructose 6-phosphate + H+  (cytosol)
   KEGG R00867; MetaNetX MNXR100614

4. ADP:D-fructose-6-phosphate 1-phosphotransferase
   ADP + D-Fructose 6-phosphate ⇌ AMP + D-Fructose 1,6-bisphosphate + H+  (cytosol)
   Genes: ECGG_RS01415 or WP_000621642.1 or WP_001309865.1

5. mannitol-1-phosphate 5-dehydrogenase, EC 1.1.1.17
   D-Mannitol 1-phosphate + NAD+ ⇌ D-Fructose 6-phosphate + H+ + NADH  (cytosol)
   Genes: (WP_071985652.1 or WP_071528403.1 or WP_071528398.1 or WP_071592636.1 or WP_071524622.1 or WP_071528357.1 or WP_000645425.1 or ECGG_RS02230) or (WP_071528357.1 or WP_071524622.1 or WP_071592636.1 or WP_000645425.1 or ECGG_RS02230 or WP_071985652.1 or WP_071528398.1 or WP_071528403.1)
   MetaNetX MNXR83262

6. Mannose-6-Phosphate Isomerase, EC 5.3.1.8
   D-Mannose 6-phosphate ⇌ D-Fructose 6-phosphate  (cytosol)
   Genes: ECGG_RS12395 or WP_001170697.1 or ECGG_RS10305 or ECGG_RS10355
   KEGG R01819; MetaNetX MNXR101382

7. sorbitol-6-phosphate dehydrogenase, EC 1.1.1.140
   NAD+ + D-Sorbitol 6-phosphate ⇌ D-Fructose 6-phosphate + H+ + NADH  (cytosol)
   Genes: (ECGG_RS07265 or ECGG_RS23755 or WP_001195423.1) or (ECGG_RS07265 or WP_001195423.1 or ECGG_RS23755)
   MetaNetX MNXR84172

8. Ketohexokinase, EC 2.7.1.3
   ATP + D-Fructose → ADP + D-Fructose 1-phosphate + H+  (cytosol)
   Genes: ECGG_RS00380
   Rhea 18148; KEGG R00866; MetaNetX MNXR100936

9. D-Fructose 1-Phosphate D-Glyceraldehyde-3-Phosphate-Lyase, EC 4.1.2.13
   D-Fructose 1-phosphate ⇌ Dihydroxyacetone phosphate + D-Glyceraldehyde  (cytosol)
   Genes: ECGG_RS06125 or WP_000440775.1
   Rhea 30854; KEGG R02568; MetaNetX MNXR99460

10. L-fuculose 1-phosphate aldolase, EC 4.1.2.17
   L-Fuculose 1-phosphate ⇌ Dihydroxyacetone phosphate + (S)-lactaldehyde  (cytosol)
   Genes: (ECGG_RS06785 or ECGG_RS22350) or ECGG_RS04615
   MetaNetX MNXR82812

11. Rhamnulose-1-phosphate aldolase, EC 4.1.2.19
   L-Rhamnulose 1-phosphate ⇌ Dihydroxyacetone phosphate + (S)-lactaldehyde  (cytosol)
   Genes: WP_001179732.1 or ECGG_RS00730
   MetaNetX MNXR84117

12. Triokinase, EC 2.7.1.28
   ATP + D-Glyceraldehyde → ADP + Glyceraldehyde 3-phosphate + H+  (cytosol)
   Genes: ECGG_RS19005 or WP_001309311.1
   KEGG R01059; MetaNetX MNXR104940

13. xylose isomerase, EC 5.3.1.5
   D-glucose ⇌ D-Fructose  (cytosol)
   Genes: (ECGG_RS02390 or WP_001149573.1) or (ECGG_RS23730 or WP_000789993.1)
   MetaNetX MNXR93649

14. ATP:erythritol 4-phosphotransferase
   ATP + Erythritol ⇌ ADP + D-Erythritol 4-phosphate  (cytosol)
   Genes: ECGG_RS00610 or WP_000136788.1

15. Fructose-2, 6-Bisphosphate 2-Phosphatase, EC 3.1.3.46
   beta-D-fructofuranose 2,6-bisphosphate(4-) + H2O → D-Fructose 6-phosphate + phosphate  (cytosol)
   Genes: ECGG_RS19170 or ECGG_RS00525
   KEGG R02731; MetaNetX MNXR99466

16. L-fucose isomerase, EC 5.3.1.25
   L-fucose ⇌ L-fuculose  (cytosol)
   Genes: ECGG_RS06775 or WP_000724167.1
   MetaNetX MNXR2192

17. L-fuculokinase, EC 2.7.1.51
   ATP + L-fuculose → ADP + L-Fuculose 1-phosphate + H+  (cytosol)
   Genes: WP_000808352.1 or ECGG_RS06770
   MetaNetX MNXR2193

18. Fucokinase, EC 2.7.1.52
   ATP + L-fucose → ADP + L-Fucose 1-phosphate + H+  (cytosol)
   Genes: WP_000091263.1 or ECGG_RS09745
   MetaNetX MNXR99595

19. GDP-L-Fucose Synthase, EC 1.1.1.271
   GDP-4-dehydro-6-deoxy-alpha-D-mannose(2-) + H+ + NADPH → GDP-L-fucose(2-) + NADP+  (cytosol)
   Genes: ECGG_RS10290
   Rhea 18888; KEGG R05692; MetaNetX MNXR100108

20. Hexokinase (D-Mannose:ATP), EC 2.7.1.1, 2.7.1.7
   ATP + D-Mannose → ADP + H+ + D-Mannose 6-phosphate  (cytosol)
   Rhea 11031; KEGG R01326; MetaNetX MNXR95795

21. Phosphomannomutase, EC 5.4.2.8
   D-Mannose 1-phosphate ⇌ D-Mannose 6-phosphate  (cytosol)
   Genes: ECGG_RS10310 or ECGG_RS10360 or WP_001027884.1
   Rhea 11143; KEGG R01818; MetaNetX MNXR101729

22. Mannose-1-Phosphate Guanylyltransferase (GDP), EC 2.7.7.22
   GDP + H+ + D-Mannose 1-phosphate → GDP-alpha-D-mannose(2-) + phosphate  (cytosol)
   Genes: (ECGG_RS10305 or ECGG_RS10355) or (ECGG_RS10305 or ECGG_RS10355)
   Rhea 12908; KEGG R00883; MetaNetX MNXR101376

23. Alpha-galactosidase (EC 3.2.1.22)
   H2O + mannotriose (beta-1,4) ⇌ D-Galactose + Melibiose  (cytosol)
   Genes: ECGG_RS23310
   MetaNetX MNXR79744

24. mannitol 1 phosphatase
   H2O + D-Mannitol 1-phosphate → D-Mannitol + phosphate  (cytosol)
   Genes: ECGG_RS16320
   MetaNetX MNXR33003

25. L-rhamnose isomerase, EC 5.3.1.14
   L-Rhamnose ⇌ L-Rhamnulose  (cytosol)
   Genes: (ECGG_RS00725 or WP_001309886.1) or (WP_001309886.1 or ECGG_RS00725)
   MetaNetX MNXR4630

26. rhamnulokinase, EC 2.7.1.5
   ATP + L-Rhamnulose → ADP + H+ + L-Rhamnulose 1-phosphate  (cytosol)
   Genes: WP_000144068.1 or ECGG_RS00720
   MetaNetX MNXR4631

27. salicylaldehyde:NAD+ oxidoreductase
   H2O + NAD+ + Salicylaldehyde ⇌ 2 H+ + NADH + Salicylic acid, o-Hydroxybenzoic acid  (cytosol)
   Genes: ECGG_RS03225 or WP_000799946.1 or WP_001289182.1

28. L-sorbose 1-phosphate reductase, EC 1.1.1.-
   NADPH + L-Sorbose 1-phosphate ⇌ NADP+ + D-Sorbitol 6-phosphate  (cytosol)
   Genes: ECGG_RS23785 or WP_024185987.1 or WP_000853233.1
   MetaNetX MNXR59462